Core_model_1_0_0_alpha (Subasree514/Flux_Simulations): UTP and CTP de novo biosynthesis
Organism: an organism or community that the file does not name
3 reactions.

1. RXN-12002 (RXN_12002_p)
   ATP + UMP → UDP + ADP  (plastid)

2. UDPKIN-RXN:NIL (UDPKIN_RXN_c), EC 2.7.4.6
   ATP + UDP ⇌ UTP + ADP  (cytoplasm)

3. UDPKIN-RXN:NIL (UDPKIN_RXN_p), EC 2.7.4.6
   UDP + ATP ⇌ UTP + ADP  (plastid)